One subsystem of SRR9222405.asm1 (Gibbons-Lab/2021_microbiome_course_data), a genome-scale metabolic model of an organism or community that the file does not name: 5 reactions and 5 genes.
The model file names no subsystems; reactions are grouped by the subsystem or pathway that their identifiers have in BiGG, VMH, KEGG or MetaCyc, so a group may be only a fragment of its pathway.

reaction | equation | compartment | EC | gene rule | PMID
Dihydropyrimidinase (5,6-dihydrouracil) | 5,6-dihydrouracil + H2O → N-Carbamoyl-beta-alanine + H+ | cytosol | 3.5.2.2 | k141_223_17 | -
Dihydropyrimidinase (dihydrothymine) | 5,6-Dihydrothymine + H2O → 3-Ureidoisobutyrate + H+ | cytosol | 3.5.2.2 | k141_166_132 or k141_223_17 | -
Beta-ureidopropionase (D-3-amino-isobutanoate forming) | 3-Ureidoisobutyrate + H2O + 2 H+ → D-3-Amino-isobutanoate + CO2 + Ammonium | cytosol | - | k141_224_31 | -
Dihydrouracil dehydrogenase (NADP) | 5,6-dihydrouracil + NADP+ ⇌ H+ + NADPH + Uracil | cytosol | 1.3.1.2 | k141_526_376 or (k141_324_45 and k141_526_376) | -
Dihydrothymin dehydrogenase (NADP) | 5,6-Dihydrothymine + NADP+ ⇌ H+ + NADPH + Thymine | cytosol | 1.3.1.2 | k141_526_376 or (k141_324_45 and k141_526_376) | -

Subsystem: Pyrimidine catabolism